# Microbial metabolism in diverse environments - Legionella sp. PC997
KEGG pathway legi01120
Organism: Legionella sp. PC997 (Prokaryotes > Bacteria > other Gammaproteobacteria > Legionella)
Projected from a reference pathway through KEGG orthologs, so not all of it need apply to this organism.
Only part of this genome's gene assignments is listed here.
Class: Pathway map

[Reactions]
- Succinate <=> Fumarate. Quinone + Succinate <=> Hydroquinone + Fumarate (R02164, EC 1.3.5.1). Catalysed by succinate dehydrogenase iron-sulfur subunit: sdhB (HBNCFIEN_00348).
- Acetoacetyl-CoA <=> Acetyl-CoA. 2 Acetyl-CoA <=> CoA + Acetoacetyl-CoA (R00238, EC 2.3.1.16). Catalysed by acetyl-CoA acyltransferase: HBNCFIEN_01425.
- D-Glyceraldehyde 3-phosphate + Glycerone phosphate <=> D-Fructose 1,6-bisphosphate. D-Fructose 1,6-bisphosphate <=> Glycerone phosphate + D-Glyceraldehyde 3-phosphate (R01068, EC 4.1.2.13). Catalysed by fructose-bisphosphate aldolase, class I: HBNCFIEN_02602.
- D-Erythrose 4-phosphate + Glycerone phosphate <=> Sedoheptulose 1,7-bisphosphate. Sedoheptulose 1,7-bisphosphate <=> Glycerone phosphate + D-Erythrose 4-phosphate (R01829, EC 4.1.2.13). Catalysed by fructose-bisphosphate aldolase, class I: HBNCFIEN_02602.
- Glutaryl-CoA <=> Crotonoyl-CoA. Glutaryl-CoA + Electron-transferring flavoprotein <=> Crotonoyl-CoA + Reduced electron-transferring flavoprotein + CO2 (R02488, EC 1.3.8.6). Catalysed by glutaryl-CoA dehydrogenase: HBNCFIEN_00734.
- 3-Oxoadipyl-CoA <=> Succinyl-CoA. Succinyl-CoA + Acetyl-CoA <=> CoA + 3-Oxoadipyl-CoA (R00829, EC 2.3.1.16). Catalysed by acetyl-CoA acyltransferase: HBNCFIEN_01425.
- (S)-Malate <=> Pyruvate + CO2. (S)-Malate + NADP+ <=> Pyruvate + CO2 + NADPH + H+ (R00216, EC 1.1.1.40). Catalysed by malate dehydrogenase (oxaloacetate-decarboxylating)(NADP+): HBNCFIEN_02457.
- 3-Oxopimeloyl-CoA <=> Glutaryl-CoA. 3-Oxopimeloyl-CoA + CoA <=> Glutaryl-CoA + Acetyl-CoA (R05586, EC 2.3.1.16). Catalysed by acetyl-CoA acyltransferase: HBNCFIEN_01425.
- D-Fructose 1-phosphate <=> Glycerone phosphate. D-Fructose 1-phosphate <=> Glycerone phosphate + D-Glyceraldehyde (R02568, EC 4.1.2.13). Catalysed by fructose-bisphosphate aldolase, class I: HBNCFIEN_02602.
- 7-Methyl-3-oxo-6-octenoyl-CoA <=> 5-Methylhex-4-enoyl-CoA + Acetyl-CoA. 7-Methyl-3-oxo-6-octenoyl-CoA + CoA <=> 5-Methylhex-4-enoyl-CoA + Acetyl-CoA (R08091, EC 2.3.1.16). Catalysed by acetyl-CoA acyltransferase: HBNCFIEN_01425.
- 5-Methyl-3-oxo-4-hexenoyl-CoA <=> 3-Methylcrotonyl-CoA. 5-Methyl-3-oxo-4-hexenoyl-CoA + CoA <=> 3-Methylcrotonyl-CoA + Acetyl-CoA (R08095, EC 2.3.1.16). Catalysed by acetyl-CoA acyltransferase: HBNCFIEN_01425.
- 2,3,4,5-Tetrahydrodipicolinate <=> (2S,4S)-4-Hydroxy-2,3,4,5-tetrahydrodipicolinate. 2,3,4,5-Tetrahydrodipicolinate + NAD+ + H2O <=> (2S,4S)-4-Hydroxy-2,3,4,5-tetrahydrodipicolinate + NADH + H+ (R04198, EC 1.17.1.8). Catalysed by 4-hydroxy-tetrahydrodipicolinate reductase: HBNCFIEN_03143.
- 2,3,4,5-Tetrahydrodipicolinate <=> (2S,4S)-4-Hydroxy-2,3,4,5-tetrahydrodipicolinate. 2,3,4,5-Tetrahydrodipicolinate + NADP+ + H2O <=> (2S,4S)-4-Hydroxy-2,3,4,5-tetrahydrodipicolinate + NADPH + H+ (R04199, EC 1.17.1.8). Catalysed by 4-hydroxy-tetrahydrodipicolinate reductase: HBNCFIEN_03143.
- Benzoylacetyl-CoA <=> Benzoyl-CoA. Benzoylacetyl-CoA + CoA <=> Benzoyl-CoA + Acetyl-CoA (R05506, EC 2.3.1.16). Catalysed by acetyl-CoA acyltransferase: HBNCFIEN_01425.
- 3,24-Dioxocholest-4-en-26-oyl-CoA <=> 3-Oxochol-4-en-24-oyl-CoA. 3,24-Dioxocholest-4-en-26-oyl-CoA + CoA <=> 3-Oxochol-4-en-24-oyl-CoA + Propanoyl-CoA (R13467, EC 2.3.1.16). Catalysed by acetyl-CoA acyltransferase: HBNCFIEN_01425.
- 3,22-Dioxochol-4-en-24-oyl-CoA <=> 3-Oxopregnene-20-carboxyl-CoA. 3,22-Dioxochol-4-en-24-oyl-CoA + CoA <=> 3-Oxopregnene-20-carboxyl-CoA + Acetyl-CoA (R13471, EC 2.3.1.16). Catalysed by acetyl-CoA acyltransferase: HBNCFIEN_01425.
- 3-[(3aS,4S,5R,7aS)-5-Hydroxy-7a-methyl-1-oxooctahydro-1H-inden-4-yl]-3-oxopropanoyl-CoA <=> (3aS,4S,5R,7aS)-5-Hydroxy-7a-methyl-1-oxooctahydro-1H-indene-4-carboxyl-CoA + Acetyl-CoA. 3-[(3aS,4S,5R,7aS)-5-Hydroxy-7a-methyl-1-oxooctahydro-1H-inden-4-yl]-3-oxopropanoyl-CoA + CoA <=> (3aS,4S,5R,7aS)-5-Hydroxy-7a-methyl-1-oxooctahydro-1H-indene-4-carboxyl-CoA + Acetyl-CoA (R13479, EC 2.3.1.16). Catalysed by acetyl-CoA acyltransferase: HBNCFIEN_01425.
- 9-Carboxy-6-methyl-3,7-dioxononanoyl-CoA <=> 7-Carboxy-4-methyl-5-oxoheptanoyl-CoA. 9-Carboxy-6-methyl-3,7-dioxononanoyl-CoA + CoA <=> 7-Carboxy-4-methyl-5-oxoheptanoyl-CoA + Acetyl-CoA (R13483, EC 2.3.1.16). Catalysed by acetyl-CoA acyltransferase: HBNCFIEN_01425.
